Butanoate metabolism in Salmonella enterica subsp enterica serovar Newport str CVM 33953
Subsystem of AGORA2 Salmonella enterica subsp enterica serovar Newport str CVM 33953, a genome-scale metabolic model of Salmonella enterica subsp enterica serovar Newport str CVM 33953, version 2.01. It holds 11 reactions and 11 genes.

1. (S)-3-Hydroxybutanoyl-coa[c] 3-epimerase, EC 5.1.2.3
   (S)-3-hydroxybutanoyl-CoA(4-) <-> (R)-3-hydroxybutanoyl-CoA(4-)  (cytosol)
   Genes: (SEEN953_RS46365 or SEEN953_RS39590) or (SEEN953_RS39590 or SEEN953_RS46365)
   MetaNetX MNXR6494

2. (R)-3-Hydroxybutanoate:NAD+ oxidoreductase, EC 1.1.1.30
   (R)-3-hydroxybutyrate + NAD+ <-> Acetoacetate + H+ + NADH  (cytosol)
   Genes: SEEN953_RS25440
   MetaNetX MNXR943

3. Acetyl-CoA:acetoacetyl-CoA transferase, reversible, EC 2.8.3.8
   Acetoacetyl-CoA + Acetate <-> Acetoacetate + Acetyl-CoA  (cytosol)
   Genes: SEEN953_RS37735 and SEEN953_RS37735
   MetaNetX MNXR340

4. acetyl-CoA: 4-hydroxybutanoate CoA transferase, EC 2.8.3.-
   4-Hydroxybutanoate + Acetyl-CoA <-> 4-Hydroxybutyryl-CoA + Acetate  (cytosol)
   Genes: SEEN953_RS26450
   MetaNetX MNXR16028

5. Acetyl-CoA:butyrate-CoA transferase, reversible, EC 2.8.3.8
   Acetate + Butanoyl-CoA <-> Acetyl-CoA + Butyrate  (cytosol)
   Genes: SEEN953_RS37735 and SEEN953_RS37735
   MetaNetX MNXR980

6. Glutaconyl-1-CoA carboxy-lyase
   Glutaconoyl-CoA <-> crotonoyl-CoA(4-) + CO2  (cytosol)
   Genes: WP_001180856.1

7. acyl-CoA dehydrogenase (butanoyl-CoA), EC 1.3.8.1
   crotonoyl-CoA(4-) + H+ + NADH <-> Butanoyl-CoA + NAD+  (cytosol)
   Genes: SEEN953_RS30975
   MetaNetX MNXR410

8. glutaryl-CoA dehydrogenase, EC 1.3.8.6
   FAD + glutaryl-CoA(5-) + H+ -> crotonoyl-CoA(4-) + CO2 + FADH2  (cytosol)
   MetaNetX MNXR83034

9. Hydroxymethylglutaryl-CoA lyase, EC 4.1.3.4
   Hydroxymethylglutaryl-CoA -> Acetoacetate + Acetyl-CoA  (cytosol)
   Genes: SEEN953_RS26460
   MetaNetX MNXR2984

10. succinate-semialdehyde dehydrogenase (NAD), reversible, EC 1.2.1.16, 1.2.1.24
   H2O + NAD+ + Succinic semialdehyde <-> 2 H+ + NADH + Succinate  (cytosol)
   Genes: SEEN953_RS40910 or SEEN953_RS32910
   MetaNetX MNXR4909

11. succinate-semialdehyde dehydrogenase (NADP), reversible, EC 1.2.1.16
   H2O + NADP+ + Succinic semialdehyde <-> 2 H+ + NADPH + Succinate  (cytosol)
   Genes: SEEN953_RS29530
   MetaNetX MNXR4910

Genes: SEEN953_RS46365, SEEN953_RS39590, SEEN953_RS37735, SEEN953_RS26450, SEEN953_RS30975, SEEN953_RS25440, WP_001180856.1, SEEN953_RS26460, SEEN953_RS40910, SEEN953_RS32910, SEEN953_RS29530